De Novo Triacylglycerol Biosynthesis TG(i-24:0/18:0/21:0) (SMP0042663, PW043567)

Organism: Homo sapiens
Category: Metabolic

Summary
A triglyceride (TG, triacylglycerol, TAG, or triacylglyceride) is an ester derived from glycerol and three fatty acids. Triglycerides are the main constituents of body fat in humans and other animals, as well as vegetable fat. They are also present in the blood to enable the bidirectional transference of adipose fat and blood glucose from the liver, and are a major component of human skin oils. (Wikipedia) De novo biosynthesis of triglycerides is also known as the phosphatidic acid pathway, and it is mainly associated with the liver and adipose tissue. All membrane-localized enzymes are coloured dark green in the image. First, dihydroxyacetone phosphate (or glycerone phosphate) from glycolysis is used by the cytosolic enzyme glycerol-3-phosphate dehydrogenase [NAD(+)] to synthesize sn-glycerol 3-phosphate. Second, the mitochondrial outer membrane enzyme glycerol-3-phosphate acyltransferase esterifies an acyl-group to the sn-1 position of sn-glycerol 3-phosphate to form 1-acyl-sn-glycerol 3-phosphate (lysophosphatidic acid or LPA). The next three steps are localized to the endoplasmic reticulum membrane. The enzyme 1-acyl-sn-glycerol-3-phosphate acyltransferase converts LPA into phosphatidic acid (1,2-diacyl-sn-glycerol 3-phosphate) by esterifying an acyl-group to the sn-2 position of the glycerol backbone. Next, magnesium-dependent phosphatidate phosphatase catalyzes the conversion of phosphatidic acid into diacylglycerol. Last, the enzyme diacylglycerol O-acyltransferase synthesizes triacylglycerol from diacylglycerol and a fatty acyl-CoA.

Reactions
1. NADH + Dihydroxyacetone phosphate + Hydrogen Ion => NAD + Glycerol 3-phosphate; catalyst: Glycerol-3-phosphate dehydrogenase [NAD(+)], cytoplasmic (GPD1)
2. Isotetracosanoyl-CoA + Glycerol 3-phosphate => Coenzyme A + LPA(i-24:0/0:0); catalyst: Glycerol-3-phosphate acyltransferase 1, mitochondrial (GPAM)
3. Stearoyl-CoA + LPA(i-24:0/0:0) => Coenzyme A + PA(i-24:0/18:0); catalyst: 1-acyl-sn-glycerol-3-phosphate acyltransferase alpha (AGPAT1)
4. Water + PA(i-24:0/18:0) => DG(i-24:0/18:0/0:0) + Phosphate; catalyst: Phosphatidate phosphatase LPIN1 (LPIN1)
5. DG(i-24:0/18:0/0:0) + Heneicosanoyl-CoA => TG(i-24:0/18:0/21:0) + Coenzyme A; catalyst: Diacylglycerol O-acyltransferase 1 (DGAT1)

Linked pathways
Glycolysis via Dihydroxyacetone phosphate

Proteins
Glycerol-3-phosphate acyltransferase 1, mitochondrial (GPAM, Q9HCL2); Glycerol-3-phosphate dehydrogenase [NAD(+)], cytoplasmic (GPD1, P21695); 1-acyl-sn-glycerol-3-phosphate acyltransferase alpha (AGPAT1, Q99943); Diacylglycerol O-acyltransferase 1 (DGAT1, O75907); Phosphatidate phosphatase LPIN1 (LPIN1, Q14693)

Metabolites
Coenzyme A; DG(i-24:0/18:0/0:0); Dihydroxyacetone phosphate; Glycerol 3-phosphate; Heneicosanoyl-CoA; Hydrogen Ion; Isotetracosanoyl-CoA; LPA(i-24:0/0:0); NAD; NADH; PA(i-24:0/18:0); Phosphate; Stearoyl-CoA; TG(i-24:0/18:0/21:0); Water

References
PMID 18238778, PMID 21873652, PMID 16214399, PMID 8944226, PMID 24549054, PMID 7772607, PMID 14702039, PMID 17974005